# Cardiolipin Biosynthesis CL(10:0/a-13:0/20:0/a-21:0) (PW180997)

Organism: Homo sapiens
Category: Metabolic

## Summary
Cardiolipin (CL) is an important component of the inner mitochondrial membrane where it constitutes about 20% of the total lipid composition. It is essential for the optimal function of numerous enzymes that are involved in mitochondrial energy metabolism (Wikipedia). Cardiolipin biosynthesis occurs mainly in the mitochondria, but there also exists an alternative synthesis route for CDP-diacylglycerol that takes place in the endoplasmic reticulum. This second route may supplement this pathway. All membrane-localized enzymes are coloured dark green in the image. First, dihydroxyacetone phosphate (or glycerone phosphate) from glycolysis is used by the cytosolic enzyme glycerol-3-phosphate dehydrogenase [NAD(+)] to synthesize sn-glycerol 3-phosphate. Second, the mitochondrial outer membrane enzyme glycerol-3-phosphate acyltransferase esterifies an acyl-group to the sn-1 position of sn-glycerol 3-phosphate to form 1-acyl-sn-glycerol 3-phosphate (lysophosphatidic acid or LPA). Third, the enzyme 1-acyl-sn-glycerol-3-phosphate acyltransferase converts LPA into phosphatidic acid (PA or 1,2-diacyl-sn-glycerol 3-phosphate) by esterifying an acyl-group to the sn-2 position of the glycerol backbone. PA is then transferred to the inner mitochondrial membrane to continue cardiolipin synthesis. Fourth, magnesium-dependent phosphatidate cytidylyltransferase catalyzes the conversion of PA into CDP-diacylglycerol. Fifth, CDP-diacylglycerol--glycerol-3-phosphate 3-phosphatidyltransferase synthesizes phosphatidylglycerophosphate (PGP). Sixth, phosphatidylglycerophosphatase and protein-tyrosine phosphatase dephosphorylates PGP to form phosphatidylglycerol (PG). Last, cardiolipin synthase catalyzes the synthesis of cardiolipin by transferring a phosphatidyl group from a second CDP-diacylglycerol to PG. It requires a divalent metal cation cofactor.

## References
PMID 16678169, PMID 21173190, PMID 22409430, PMID 18238778